One subsystem of KBase model GCF_000204645.1, a genome-scale metabolic model of Alicycliphilus denitrificans K601: 12 reactions and 10 genes.
The model file names no subsystems; reactions are grouped by the subsystem or pathway that their identifiers have in BiGG, VMH, KEGG or MetaCyc, so a group may be only a fragment of its pathway.

reaction | equation | compartment | EC | gene rule | PMID
Nicotinamide ribonucleotide phosphohydrolase | H2O + Nicotinamide ribonucleotide -> Phosphate + N-Ribosylnicotinamide | cytosol | 3.1.3.5 | ALIDE2_RS03700 | -
ATP:nicotinamide-nucleotide adenylyltransferase | ATP + Nicotinamide ribonucleotide <-> NAD + PPi | cytosol | 2.7.7.1, 2.7.7.18 | ALIDE2_RS03865 | -
NADPH:NAD+ oxidoreductase (B-specific) | NAD + NADPH <-> NADH + NADP | cytosol | 1.6.1.1, 1.6.1.2, 1.6.1.3 | ALIDE2_RS22305 or ALIDE2_RS22300 | -
ATP:NAD+ 2'-phosphotransferase | ATP + NAD <-> NADP + ADP + H+ | cytosol | 2.7.1.23 | ALIDE2_RS04765 | -
L-aspartate:oxygen oxidoreductase | O2 + L-Aspartate -> H2O2 + H+ + Iminoaspartate | cytosol | 1.4.3.16 | ALIDE2_RS05070 | -
glycerone phosphate:iminosuccinate alkyltransferase (cyclizing) | Glycerone-phosphate + Iminoaspartate -> 2 H2O + Phosphate + Quinolinate | cytosol | 2.5.1.72 | ALIDE2_RS05055 | -
Nicotinate-nucleotide:pyrophosphate phosphoribosyltransferase (carboxylating) | H+ + PRPP + Quinolinate -> CO2 + PPi + Nicotinate ribonucleotide | cytosol | 2.4.2.19 | ALIDE2_RS05050 | -
Nicotinate D-ribonucleotide phosphohydrolase | H2O + Nicotinate ribonucleotide -> Phosphate + Nicotinate D-ribonucleoside | cytosol | 3.1.3.5 | ALIDE2_RS03700 | -
Nicotinate D-ribonucleotide:diphosphate phosphoribosyltransferase | PPi + Nicotinate ribonucleotide <-> PRPP + Niacin | cytosol | 2.4.2.11 | ALIDE2_RS16240 | -
ATP:nicotinamide-nucleotide adenylyltransferase | ATP + Nicotinate ribonucleotide -> PPi + Deamido-NAD | cytosol | 2.7.7.1, 2.7.7.18 | - | -
Deamido-NAD+:L-glutamine amido-ligase (AMP-forming) | H2O + ATP + L-Glutamine + Deamido-NAD -> NAD + PPi + AMP + L-Glutamate + 2 H+ | cytosol | 6.3.5.1 | ALIDE2_RS15570 | -
deamido-NAD+:ammonia ligase (AMP-forming) | ATP + NH3 + Deamido-NAD -> NAD + PPi + AMP + 2 H+ | cytosol | 6.3.1.5, 6.3.5.1 | ALIDE2_RS15570 | -

Subsystem: Nicotinate and nicotinamide metabolism